A KEGG organism pathway
Organism: Sphingomonas sp. NIC1 (Prokaryotes > Bacteria > Alphaproteobacteria > Sphingomonas)
Genes are placed on KEGG's reference pathway by orthology. The organism may not use every step.

## Interactions and regulation (reference wiring, genes placed by orthology)
UDPMurNAc(oyl-L-Ala-D-gamma-Glu-L-Lys-D-Ala-D-Ala) inhibits A7E77_09380 [ampR].
A7E77_03160 [nagZ] indirectly inhibits A7E77_12955 [blaI].
A7E77_12955 [blaI] represses expression of A7E77_06460 [penP].
A7E77_06460 [penP] inhibits beta-Lactam antibiotics.
beta-Lactam antibiotics inhibits A7E77_06895 [mrcA]/A7E77_07495 [mrcA]/A7E77_09695 [mrcA], A7E77_00585 [mrdA], A7E77_03260 [ftsI] and the complex of A7E77_02255 [acrB]/A7E77_04710 [acrB]/A7E77_10045 [acrB] + A7E77_02260 [acrA]/A7E77_04715 [acrA]/A7E77_10050 [acrA] + A7E77_01930 [tolC] group (A7E77_01930 [tolC], A7E77_11600 [tolC], A7E77_14260 [tolC], A7E77_17070 [tolC], A7E77_08915 [oprM], A7E77_08985 [oprM], A7E77_10040 [oprM]).
beta-Lactam antibiotics indirectly activates A7E77_13570 [ampG].
beta-Lactam antibiotics activates A7E77_12960 [blaR1].
A7E77_12960 [blaR1] inhibits A7E77_12955 [blaI].
A7E77_13570 [ampG] indirectly activates A7E77_03160 [nagZ].
A7E77_03160 [nagZ] indirectly inhibits A7E77_09380 [ampR].
A7E77_09375 [bla2] inhibits beta-Lactam antibiotics.

## Genes
A7E77_13570: MFS transporter [K08218]
A7E77_03160: beta-hexosaminidase [K01207; EC 3.2.1.52]
A7E77_09380: LysR family transcriptional regulator [K17850]
A7E77_12960: hypothetical protein [K02172]
A7E77_12955: CopY family transcriptional repressor [K02171]
A7E77_06460: serine hydrolase [K17836; EC 3.5.2.6]
A7E77_02260: efflux transporter periplasmic adaptor subunit [K03585]
A7E77_04715: efflux transporter periplasmic adaptor subunit [K03585]
A7E77_10050: efflux transporter periplasmic adaptor subunit [K03585]
A7E77_02255: aminoglycoside/multidrug transporter permease [K18138]
A7E77_04710: ABC transporter permease [K18138]
A7E77_10045: aminoglycoside/multidrug transporter permease [K18138]
A7E77_08915: RND transporter [K18139]
A7E77_08985: RND transporter [K18139]
A7E77_10040: transporter [K18139]
A7E77_01930: hypothetical protein [K12340]
A7E77_11600: type I secretion protein TolC [K12340]
A7E77_14260: hypothetical protein [K12340]
A7E77_17070: hypothetical protein [K12340]
A7E77_06895: penicillin-binding protein [K05366; EC 2.4.99.28, 3.4.16.4]
A7E77_07495: penicillin-binding protein [K05366; EC 2.4.99.28, 3.4.16.4]
A7E77_09695: penicillin-binding protein [K05366; EC 2.4.99.28, 3.4.16.4]
A7E77_00585: penicillin-binding protein 2 [K05515; EC 3.4.16.4]
A7E77_03260: peptidoglycan glycosyltransferase [K03587; EC 3.4.16.4]
A7E77_09375: subclass B3 metallo-beta-lactamase [K17837; EC 3.5.2.6]

This pathway is beta-Lactam resistance - Sphingomonas sp. NIC1.
KEGG pathway snj01501
Class: Human Diseases > Drug resistance: antimicrobial

The beta-lactam antibiotics are the most widely used group of antibiotics, which exert their effect by interfering with the structural crosslinking of peptidoglycans in bacterial cell walls. Over the past decades, a rapid increase in the number of beta-lactam-resistant clinical isolates is observed. Bacterial resistance to beta-lactam antibiotics can be achieved by any of the following strategies: producing inactivating enzymes called beta-lactamases, altering the beta-lactam targets of penicillin-binding proteins (PBPs), reducing transport of beta-lactams into the periplasmic space via changes in porins, and using the mechanisms for exclusion of beta-lactams by way of efflux pumps. Resistance may result from intrinsic properties of organisms, through gene mutations, and through plasmid- and transposon-specified genes.

## Modules complete in this genome
beta-Lactam resistance, Bla system (M00627)
